One subsystem of Coprococcus_catus_GD_7_kbase_refined (hzauzqy/Exogenous-Nutrients), a genome-scale metabolic model of Pseudocoprococcus catus: 8 reactions and 11 genes.

- L-alanine ⇌ D-alanine in the cytosol. Alanine Racemase (EC 5.1.1.1), encoded by Coprococcus_catus_GD7.fna_assembly.RAST.CDS.723 or Coprococcus_catus_GD7.fna_assembly.RAST.CDS.1951.
- 2 D-alanine + ATP → ADP + D-Alanyl-D-alanine + H+ + phosphate in the cytosol. D-alanine--D-alanine ligase (EC 6.3.2.4), encoded by Coprococcus_catus_GD7.fna_assembly.RAST.CDS.3364.
- D-aspartate ⇌ L-aspartate in the cytosol. aspartase racemase (EC 5.1.1.13), encoded by Coprococcus_catus_GD7.fna_assembly.RAST.CDS.723.
- L-aspartate + ATP + L-citrulline → AMP + N(omega)-(L-Arginino)succinate + H+ + Diphosphate in the cytosol. Argininosuccinate Synthase (EC 6.3.4.5), encoded by Coprococcus_catus_GD7.fna_assembly.RAST.CDS.2365.
- N(omega)-(L-Arginino)succinate ⇌ L-arginine + Fumarate in the cytosol. Argininosuccinate Lyase (EC 4.3.2.1), encoded by Coprococcus_catus_GD7.fna_assembly.RAST.CDS.3493.
- L-aspartate + ATP + Ammonium → AMP + L-asparagine + H+ + Diphosphate in the cytosol. asparagine synthetase (EC 6.3.1.1, 6.3.5.4), encoded by Coprococcus_catus_GD7.fna_assembly.RAST.CDS.2744.
- L-asparagine + H2O → L-aspartate + Ammonium in the cytosol. L-Asparagine Amidohydrolase / Cyanoamino Acid Metabolism / Nitrogen Metabolism Ec:3.5.1.1 Ec:3.5.1.38, encoded by Coprococcus_catus_GD7.fna_assembly.RAST.CDS.1278.
- 2-Oxoglutarate + L-aspartate ⇌ L-glutamate + Oxaloacetate in the cytosol. Aspartate Transaminase (EC 2.6.1.1), encoded by Coprococcus_catus_GD7.fna_assembly.RAST.CDS.3247 or Coprococcus_catus_GD7.fna_assembly.RAST.CDS.1154 or Coprococcus_catus_GD7.fna_assembly.RAST.CDS.791 or Coprococcus_catus_GD7.fna_assembly.RAST.CDS.77 or Coprococcus_catus_GD7.fna_assembly.RAST.CDS.3247.

Subsystem: Alanine and aspartate metabolism